One subsystem of bsubtilis (hollowjellyfish0405/GEM-Analysis-gapseq-AlphaGEM-Zebrafish), a genome-scale metabolic model of an organism or community that the file does not name: 5 reactions and 11 genes.

1. Benzaldehyde:NAD+ oxidoreductase, EC 1.2.1.28
   H2O + NAD + Benzaldehyde <-> 2 H+ + NADH + Benzoate  (cytosol)
   Genes: sp_O06478_O06478 or sp_O34660_O34660 or sp_P39634_P39634 or sp_P42236_P42236 or sp_P42412_P42412 or sp_P71016_P71016 or sp_P94358_P94358 or sp_P94391_P94391 or sp_P94428_P94428

2. Gentisate aldehyde:NAD+ oxidoreductase, EC 1.2.1.29
   H2O + NAD + Gentisate aldehyde <-> 2 H+ + NADH + Gentisate  (cytosol)
   Genes: sp_O06478_O06478 or sp_O34660_O34660 or sp_P39634_P39634 or sp_P42236_P42236 or sp_P42412_P42412 or sp_P71016_P71016 or sp_P94358_P94358 or sp_P94391_P94391 or sp_P94428_P94428

3. 4-Hydroxyphenylacetaldehyde:NAD+ oxidoreductase, EC 1.2.1.29
   H2O + NAD + 4-Hydroxyphenylacetaldehyde <-> 2 H+ + NADH + 4-Hydroxyphenylacetate  (cytosol)
   Genes: sp_O06478_O06478 or sp_O34660_O34660 or sp_P39634_P39634 or sp_P42236_P42236 or sp_P42412_P42412 or sp_P71016_P71016 or sp_P94358_P94358 or sp_P94391_P94391 or sp_P94428_P94428

4. 3,4-Dihydroxyphenylacetaldehyde:NAD+ oxidoreductase, EC 1.2.1.29
   H2O + NAD + Protocatechuatealdehyde <-> 2 H+ + NADH + Homoprotocatechuate  (cytosol)
   Genes: sp_O06478_O06478 or sp_O34660_O34660 or sp_P39616_P39616 or sp_P39634_P39634 or sp_P42236_P42236 or sp_P42412_P42412 or sp_P46329_P46329 or sp_P71016_P71016 or sp_P94358_P94358 or sp_P94391_P94391 or sp_P94428_P94428

5. p-cumic aldehyde:NAD+ oxidoreductase, EC 1.2.1.29
   H2O + NAD + Cuminaldehyde <-> 2 H+ + NADH + p-Cumate  (cytosol)
   Genes: sp_O06478_O06478 or sp_O34660_O34660 or sp_P39634_P39634 or sp_P42236_P42236 or sp_P42412_P42412 or sp_P71016_P71016 or sp_P94358_P94358 or sp_P94391_P94391 or sp_P94428_P94428

Subsystem: 4-nitrotoluene degradation I